# Cardiolipin Biosynthesis CL(18:1(11Z)/22:5(7Z,10Z,13Z,16Z,19Z)/20:4(5Z,8Z,11Z,14Z)/20:4(5Z,8Z,11Z,14Z)) (SMP0079022, PW080038)

Organism: Bos taurus
Category: Metabolic

## Reactions
1. NADH + Dihydroxyacetone phosphate + Hydrogen Ion => NAD + Glycerol 3-phosphate; catalyst: Glycerol-3-phosphate dehydrogenase [NAD(+)], cytoplasmic (GPD1)
2. Glycerol 3-phosphate + cis-Vaccenoyl-CoA => Coenzyme A + LPA(18:1(11Z)/0:0); catalyst: Dihydroxyacetone phosphate acyltransferase (GNPAT)
3. Clupanodonoyl-CoA + LPA(18:1(11Z)/0:0) => Coenzyme A + PA(18:1(11Z)/22:5(7Z,10Z,13Z,16Z,19Z)); catalyst: 1-acyl-sn-glycerol-3-phosphate acyltransferase delta (AGPAT4)
4. Transport: PA(18:1(11Z)/22:5(7Z,10Z,13Z,16Z,19Z)) [Mitochondrial Outer Membrane] => PA(18:1(11Z)/22:5(7Z,10Z,13Z,16Z,19Z)) [Mitochondrial Inner Membrane]
5. Cytidine triphosphate + PA(18:1(11Z)/22:5(7Z,10Z,13Z,16Z,19Z)) => CDP-DG(18:1(11Z)/22:5(7Z,10Z,13Z,16Z,19Z)) + Pyrophosphate; catalyst: Phosphatidate cytidylyltransferase 2 (CDS2); EC 2.7.7.41
6. CDP-DG(18:1(11Z)/22:5(7Z,10Z,13Z,16Z,19Z)) + Glycerol 3-phosphate => Cytidine monophosphate + PGP(18:1(11Z)/22:5(7Z,10Z,13Z,16Z,19Z)); catalyst: CDP-diacylglycerol--glycerol-3-phosphate 3-phosphatidyltransferase, mitochondrial (PGS1); EC 2.7.8.5
7. Water + PGP(18:1(11Z)/22:5(7Z,10Z,13Z,16Z,19Z)) => Phosphate + PG(18:1(11Z)/22:5(7Z,10Z,13Z,16Z,19Z)); catalyst: Protein tyrosine phosphatase, mitochondrial 1 (PTPMT1)
8. CDP-DG(20:4(5Z,8Z,11Z,14Z)/20:4(5Z,8Z,11Z,14Z)) + PG(18:1(11Z)/22:5(7Z,10Z,13Z,16Z,19Z)) => Cytidine monophosphate + CL(18:1(11Z)/22:5(7Z,10Z,13Z,16Z,19Z)/20:4(5Z,8Z,11Z,14Z)/20:4(5Z,8Z,11Z,14Z)); catalyst: CRLS1 protein (CRLS1)

## Linked pathways
Glycolysis via Dihydroxyacetone phosphate

## Proteins
Glycerol-3-phosphate dehydrogenase [NAD(+)], cytoplasmic (GPD1, Q5EA88); Phosphatidate cytidylyltransferase 2 (CDS2, A0JNC1); Dihydroxyacetone phosphate acyltransferase (GNPAT, A4IF87); CDP-diacylglycerol--glycerol-3-phosphate 3-phosphatidyltransferase, mitochondrial (PGS1, Q2KJ28); CRLS1 protein (CRLS1, A5PJS7); Protein tyrosine phosphatase, mitochondrial 1 (PTPMT1, Q2NKZ7); 1-acyl-sn-glycerol-3-phosphate acyltransferase delta (AGPAT4, Q5E9R2)

## Metabolites
CDP-DG(18:1(11Z)/22:5(7Z,10Z,13Z,16Z,19Z)); CDP-DG(20:4(5Z,8Z,11Z,14Z)/20:4(5Z,8Z,11Z,14Z)); CL(18:1(11Z)/22:5(7Z,10Z,13Z,16Z,19Z)/20:4(5Z,8Z,11Z,14Z)/20:4(5Z,8Z,11Z,14Z)); Clupanodonoyl-CoA; Coenzyme A; Cytidine monophosphate; Cytidine triphosphate; Dihydroxyacetone phosphate; Glycerol 3-phosphate; Hydrogen Ion; LPA(18:1(11Z)/0:0); NAD; NADH; PA(18:1(11Z)/22:5(7Z,10Z,13Z,16Z,19Z)); PG(18:1(11Z)/22:5(7Z,10Z,13Z,16Z,19Z)); PGP(18:1(11Z)/22:5(7Z,10Z,13Z,16Z,19Z)); Phosphate; Pyrophosphate; Water; cis-Vaccenoyl-CoA

## Summary
Cardiolipin (CL) is an important component of the inner mitochondrial membrane where it constitutes about 20% of the total lipid composition. It is essential for the optimal function of numerous enzymes that are involved in mitochondrial energy metabolism. (Wikipedia) Cardiolipin biosynthesis occurs mainly in the mitochondria, but there also exists an alternative synthesis route for CDP-diacylglycerol that takes place in the endoplasmic reticulum. This second route may supplement this pathway. All membrane-localized enzymes are coloured dark green in the image. First, dihydroxyacetone phosphate (or glycerone phosphate) from glycolysis is used by the cytosolic enzyme glycerol-3-phosphate dehydrogenase [NAD(+)] to synthesize sn-glycerol 3-phosphate. Second, the mitochondrial outer membrane enzyme glycerol-3-phosphate acyltransferase esterifies an acyl-group to the sn-1 position of sn-glycerol 3-phosphate to form 1-acyl-sn-glycerol 3-phosphate (lysophosphatidic acid or LPA). Third, the enzyme 1-acyl-sn-glycerol-3-phosphate acyltransferase converts LPA into phosphatidic acid (PA or 1,2-diacyl-sn-glycerol 3-phosphate) by esterifying an acyl-group to the sn-2 position of the glycerol backbone. PA is then transferred to the inner mitochondrial membrane to continue cardiolipin synthesis. Fourth, magnesium-dependent phosphatidate cytidylyltransferase catalyzes the conversion of PA into CDP-diacylglycerol. Fifth, CDP-diacylglycerol--glycerol-3-phosphate 3-phosphatidyltransferase synthesizes phosphatidylglycerophosphate (PGP). Sixth, phosphatidylglycerophosphatase and protein-tyrosine phosphatase dephosphorylates PGP to form phosphatidylglycerol (PG). Last, cardiolipin synthase catalyzes the synthesis of cardiolipin by transferring a phosphatidyl group from a second CDP-diacylglycerol to PG. It requires a divalent metal cation cofactor.